Riboflavin metabolism - Pseudomonas sp. DTU12.3
KEGG pathway psdu00740
Organism: Pseudomonas sp. DTU12.3 (Prokaryotes > Bacteria > other Gammaproteobacteria > Pseudomonas)
Genes are placed on KEGG's reference pathway by orthology. The organism may not use every step.
Only part of this genome's gene assignments is listed here.
Class: Metabolism > Metabolism of cofactors and vitamins

[Reactions]
- GTP => 2,5-Diamino-6-(5-phospho-D-ribosylamino)pyrimidin-4(3H)-one. GTP + 4 H2O <=> Formate + 2,5-Diamino-6-(5-phospho-D-ribosylamino)pyrimidin-4(3H)-one + 2 Orthophosphate (R00425, EC 3.5.4.25). Catalysed by GTP cyclohydrolase II: ribA (C2E19_26275).
- Reduced FMN => Dimethylbenzimidazole. Reduced FMN + Oxygen <=> Dimethylbenzimidazole + D-Erythrose 4-phosphate + H2O (R09083, EC 1.13.11.79). Catalysed by 5,6-dimethylbenzimidazole synthase: bluB (C2E19_09880).
